One subsystem of HOT1A3_Union_nogap_model_SEED_model (wosnat/HOT1A3-model), a genome-scale metabolic model of an organism or community that the file does not name: 6 reactions and 8 genes.
The model file names no subsystems; reactions are grouped by the subsystem or pathway that their identifiers have in BiGG, VMH, KEGG or MetaCyc, so a group may be only a fragment of its pathway.

1. gamma-Glutamyl-beta-aminopropiononitrile amidohydrolase, EC 2.3.2.2
   L-Glutamate + 3-Aminopropiononitrile <-> H2O + gamma-Glutamyl-3-aminopropiononitrile  (cytosol_0)
   Genes: ACZ81_RS02395 or ACZ81_RS01825 or ACZ81_RS11015

2. (5-Glutamyl)-peptide:amino-acid 5-glutamyltransferase, EC 2.3.2.2
   L-Glutamate + L-3-Cyanoalanine <-> H2O + gamma-Glutamyl-beta-cyanoalanine  (cytosol_0)
   Genes: ACZ81_RS02395 or ACZ81_RS01825 or ACZ81_RS11015

3. Prunasin beta D glucohydrolase, EC 3.2.1.118
   H2O + (R)-Prunasin <-> D-Glucose + Mandelonitrile  (cytosol_0)
   Genes: ACZ81_RS19780 or ACZ81_RS18565 or ACZ81_RS18575

4. amygdalin beta-glucosidase, EC 3.2.1.117
   D-Glucose + (R)-Prunasin <-> H2O + (R)-Amygdalin  (cytosol_0)
   Genes: ACZ81_RS18565 or ACZ81_RS19780 or ACZ81_RS18575

5. formamide hydro lyase cyanide forming, EC 2.7.1.59, 4.2.1.66, 5.1.3.8
   Formamide <-> H2O + HCN  (cytosol_0)
   Genes: ACZ81_RS11875

6. (Z)-phenylacetaldehyde-oxime hydro-lyase, EC 4.99.1.7
   (Z)-Phenylacetaldehyde oxime <-> H2O + Benzyl cyanide  (cytosol_0)
   Genes: ACZ81_RS02425

Genes: ACZ81_RS02395, ACZ81_RS01825, ACZ81_RS11015, ACZ81_RS19780, ACZ81_RS18565, ACZ81_RS18575, ACZ81_RS11875, ACZ81_RS02425

Subsystem: Cyanoamino acid metabolism